Aminosugar metabolism in Escherichia coli 2747800
Subsystem of AGORA2 Escherichia coli 2747800, a genome-scale metabolic model of Escherichia coli 2747800, version 2.01. It holds 17 reactions and 29 genes.

1. N-Acetylneuraminate lyase (ACNML), EC 4.1.3.3
   N-acetylneuraminate => N-acetyl-D-mannosamine + Pyruvate  (cytosol)
   Genes: (EC2747800_RS18455 or WP_000224726.1) or (EC2747800_RS18455 or WP_000224726.1)

2. N-Acetyl-D-Mannosamine Kinase (AMANK), EC 2.7.1.60
   N-acetyl-D-mannosamine + ATP => N-acetyl-D-mannosamine 6-phosphate(2-) + ADP + H+  (cytosol)
   Genes: WP_000209017.1 or EC2747800_RS18440

3. N-acetylmannosamine 6-phosphate epimerase (AMANAPEr), EC 5.1.3.9
   N-acetyl-D-mannosamine 6-phosphate(2-) <=> N-acetyl-D-glucosamine 6-phosphate(2-)  (cytosol)
   Genes: EC2747800_RS18445

4. Phosphoacetylglucosamine Mutase (ACGAMPM), EC 5.4.2.3
   N-acetyl-D-glucosamine 6-phosphate(2-) <=> N-Acetyl-D-glucosamine 1-phosphate  (cytosol)
   Genes: EC2747800_RS24465 or WP_001388848.1 or WP_000090635.1

5. UDP-N-Acetylglucosamine Diphosphorylase (UAGDP), EC 2.7.7.23
   N-Acetyl-D-glucosamine 1-phosphate + H+ + UTP => Diphosphate + UDP-N-acetyl-alpha-D-glucosamine(2-)  (cytosol)
   Genes: 1116010.3.4063_5_4.peg

6. UDP-N-acetylglucosamine 2-epimerase (UAG2E), EC 5.1.3.14
   UDP-N-acetyl-alpha-D-glucosamine(2-) <=> UDP-N-acetyl-D-mannosamine  (cytosol)
   Genes: EC2747800_RS20895 or WP_000866670.1

7. UDP-N-acetyl-D-mannosamine oxidoreductase (UACMAMO), EC 1.1.1.336
   H2O + 2 NAD+ + UDP-N-acetyl-D-mannosamine => 3 H+ + 2 NADH + UDP-N-acetyl-D-mannosaminouronate  (cytosol)
   Genes: WP_000006625.1 or EC2747800_RS20900

8. UDP-N-acetyl-D-glucosamine 2-epimerase (Hydrolysis) (UAG2EMA), EC 3.2.1.183, 5.1.3.14, 5.1.3.7
   H2O + UDP-N-acetyl-alpha-D-glucosamine(2-) <=> N-acetyl-D-mannosamine + H+ + UDP  (cytosol)
   Genes: EC2747800_RS20895 or WP_000866670.1

9. UDP-N-Acetylglucosamine 4-Epimerase (UAG4E), EC 5.1.3.7
   UDP-N-acetyl-alpha-D-glucosamine(2-) <=> UDP-N-acetyl-D-galactosamine(2-)  (cytosol)
   Genes: EC2747800_RS04140 or (EC2747800_RS04140 or WP_001265443.1)

10. UDP-N-acetylglucosamine acyltransferase (UAGAAT), EC 2.3.1.129
   (R)-3-Hydroxytetradecanoyl-[acyl-carrier protein] + UDP-N-acetyl-alpha-D-glucosamine(2-) <=> acyl carrier protein + UDP-3-O-(3-hydroxytetradecanoyl)-N-acetylglucosamine  (cytosol)
   Genes: EC2747800_RS00880 or WP_000565966.1

11. UDP-N-acetylglucosamine 1-carboxyvinyltransferase (EC 2.5.1.7) (UAGCVT_r)
   Phosphoenolpyruvate + UDP-N-acetyl-alpha-D-glucosamine(2-) <=> phosphate + UDP-N-acetyl-3-O-(1-carboxyvinyl)-D-glucosamine  (cytosol)
   Genes: WP_001456624.1 or EC2747800_RS18300

12. N-Acetylglucosamine-6-Phosphate Deacetylase (AGDC), EC 3.5.1.25
   N-acetyl-D-glucosamine 6-phosphate(2-) + H2O => Acetate + D-Glucosamine 6-phosphate  (cytosol)
   Genes: WP_000271153.1 or EC2747800_RS03680 or WP_001307408.1

13. Glucosamine-6-Phosphate Deaminase (G6PDA), EC 3.5.99.6
   D-Glucosamine 6-phosphate + H2O => D-Fructose 6-phosphate + Ammonium  (cytosol)
   Genes: WP_001732678.1 or WP_000766878.1 or EC2747800_RS03685

14. Glutamine-Fructose-6-Phosphate Transaminase (GF6PTA), EC 2.6.1.16
   D-Fructose 6-phosphate + L-glutamine => D-Glucosamine 6-phosphate + L-glutamate  (cytosol)
   Genes: 1116010.3.4062.peg

15. Hexosaminidase (AHEXASE3), EC 3.2.1.52
   N,N-diacetylchitobiose + H2O <=> 2 N-acetyl-D-glucosamine  (cytosol)
   Genes: WP_000529331.1

16. UDPglucosamine 4-epimerase (G4E)
   UDP-glucosamine <=> UDP-galactosamine  (cytosol)
   Genes: EC2747800_RS04140 or WP_001265443.1

17. Hexokinase (D-Glucosamine:ATP) (HEX10), EC 2.7.1.1, 2.7.1.8
   ATP + D-Glucosamine => ADP + D-Glucosamine 6-phosphate + H+  (cytosol)
   Genes: WP_001208134.1 or EC2747800_RS12300